One subsystem of PlantCoreMetabolism v1.3.0 (cropsinsilico/tissue-specific-FBA-models), a genome-scale metabolic model of Zea mays: 4 reactions and 5 genes.

- 2-KETOGLUTARATE + L-ASPARTATE <=> L-Glutamate + OXALACETIC_ACID in the mitochondrion. ASPAMINOTRANS-RXN:Aspartate aminotransferase (EC 2.6.1.1), encoded by Zm00001d018386 or Zm00001d016198 or Zm00001d043382 or Zm00001d042685 or Zm00001d010190.
- L-ASPARTATE + 2-KETOGLUTARATE <=> L-Glutamate + OXALACETIC_ACID in the plastid. ASPAMINOTRANS-RXN:Aspartate aminotransferase (EC 2.6.1.1), encoded by Zm00001d018386 or Zm00001d016198 or Zm00001d043382 or Zm00001d042685 or Zm00001d010190.
- 2-KETOGLUTARATE + L-ASPARTATE <=> L-Glutamate + OXALACETIC_ACID in the peroxisome. ASPAMINOTRANS-RXN:Aspartate aminotransferase (EC 2.6.1.1), encoded by Zm00001d018386 or Zm00001d016198 or Zm00001d043382 or Zm00001d042685 or Zm00001d010190.
- L-ASPARTATE + 2-KETOGLUTARATE <=> L-Glutamate + OXALACETIC_ACID in the cytoplasm. ASPAMINOTRANS-RXN:Aspartate aminotransferase (EC 2.6.1.1), encoded by Zm00001d018386 or Zm00001d016198 or Zm00001d043382 or Zm00001d042685 or Zm00001d010190.

Subsystem: glutamatedegradationII